metaCycRxns (SysBioChalmers/RAVEN): phosphatidylcholine biosynthesis V
Organism: an organism or community that the file does not name
3 reactions.

1. LMTase, EC 2.1.1.17
   L-1-PHOSPHATIDYL-ETHANOLAMINE + S-Adenosyl-L-methionine -> S-Adenosyl-homocysteine + CPD-405 + H+

2. PLMT, EC 2.1.1.71
   CPD-405 + S-Adenosyl-L-methionine -> S-Adenosyl-homocysteine + CPD-160 + H+

3. phosphatidyl-N-dimethylethanolamine N-methyltransferase, EC 2.1.1.71
   CPD-160 + S-Adenosyl-L-methionine -> S-Adenosyl-homocysteine + Lecithin + H+